bin1 (pavan-kumar-s/community_modelling): ectoine biosynthesis
Organism: an organism or community that the file does not name
3 reactions and 4 genes.

1. ATP:L-aspartate 4-phosphotransferase, EC 2.7.2.4
   ATP + L-Aspartate ⇌ ADP + 4-Phospho-L-aspartate  (cytosol)
   Genes: NODE_35_23847_21478 or NODE_5_122671_125130

2. L-Aspartate-4-semialdehyde:NADP+ oxidoreductase (phosphorylating), EC 1.2.1.11
   Phosphate + NADP + L-Aspartate4-semialdehyde ⇌ H+ + NADPH + 4-Phospho-L-aspartate  (cytosol)
   Genes: NODE_8_206626_207726

3. L-2,4-diaminobutyrate:2-oxoglutarate 4-aminotransferase, EC 2.6.1.76
   L-Glutamate + L-Aspartate4-semialdehyde ⇌ 2-Oxoglutarate + L-2,4-Diaminobutyrate  (cytosol)
   Genes: NODE_1_1025083_1023800

Genes: NODE_35_23847_21478, NODE_5_122671_125130, NODE_8_206626_207726, NODE_1_1025083_1023800